A KEGG organism pathway
Organism: Pseudomonas simiae PICF7 (Prokaryotes > Bacteria > other Gammaproteobacteria > Pseudomonas)
The steps and any description are KEGG's general ones. This genome's genes are matched to them by orthology.
Only part of this genome's gene assignments is listed here.

[Reactions]
* Propanoyl-CoA <=> Propenoyl-CoA. Electron-transferring flavoprotein + Propanoyl-CoA <=> Reduced electron-transferring flavoprotein + Propenoyl-CoA (R04432, EC 1.3.8.1). Catalysed by butyryl-CoA dehydrogenase: PFLUOLIPICF722815.
* Propanoyl-CoA <=> Propenoyl-CoA. Propanoyl-CoA + Oxygen <=> Propenoyl-CoA + Hydrogen peroxide (R12356, EC 1.3.3.6). Catalysed by acyl-CoA oxidase: PFLUOLIPICF710710.
* Propenoyl-CoA <=> 3-Hydroxypropionyl-CoA. 3-Hydroxypropionyl-CoA <=> Propenoyl-CoA + H2O (R03045, EC 4.2.1.17). Catalysed by enoyl-CoA hydratase: PFLUOLIPICF722820; 3-hydroxyacyl-CoA dehydrogenase / enoyl-CoA hydratase / 3-hydroxybutyryl-CoA epimerase: PFLUOLIPICF715335; 3-hydroxyacyl-CoA dehydrogenase / enoyl-CoA hydratase / 3-hydroxybutyryl-CoA epimerase / enoyl-CoA isomerase: fadB (PFLUOLIPICF700625).
* 3-Oxopropanoate => Acetyl-CoA. 3-Oxopropanoate + CoA + NAD+ <=> Acetyl-CoA + CO2 + NADH + H+ (R00705, EC 1.2.1.18, 1.2.1.27). Catalysed by malonate-semialdehyde dehydrogenase (acetylating) / methylmalonate-semialdehyde dehydrogenase: PFLUOLIPICF705000, PFLUOLIPICF712750, PFLUOLIPICF726480.
* 3-Oxopropanoate => Acetyl-CoA. 3-Oxopropanoate + CoA + NADP+ <=> Acetyl-CoA + CO2 + NADPH + H+ (R00706, EC 1.2.1.18). Catalysed by malonate-semialdehyde dehydrogenase (acetylating) / methylmalonate-semialdehyde dehydrogenase: PFLUOLIPICF705000, PFLUOLIPICF712750, PFLUOLIPICF726480.
* 3-Oxopropanoate <=> beta-Alanine. L-Alanine + 3-Oxopropanoate <=> Pyruvate + beta-Alanine (R00907, EC 2.6.1.18). Catalysed by beta-alanine--pyruvate transaminase: PFLUOLIPICF705005, PFLUOLIPICF726230.
* beta-Alanine <=> 3-Oxopropanoate. beta-Alanine + 2-Oxoglutarate <=> 3-Oxopropanoate + L-Glutamate (R00908, EC 2.6.1.19). Catalysed by 4-aminobutyrate aminotransferase / (S)-3-amino-2-methylpropionate transaminase / 5-aminovalerate transaminase: PFLUOLIPICF702725.
* beta-Alanine => Pantothenate. ATP + (R)-Pantoate + beta-Alanine <=> AMP + Diphosphate + Pantothenate (R02473, EC 6.3.2.1). Catalysed by pantoate--beta-alanine ligase: panC (PFLUOLIPICF712535).
* 3-Aminopropanal => beta-Alanine. 3-Aminopropanal + NAD+ + H2O <=> beta-Alanine + NADH + H+ (R00904, EC 1.2.1.3). Catalysed by aldehyde dehydrogenase (NAD+): PFLUOLIPICF718140, PFLUOLIPICF721905, PFLUOLIPICF726225.
* Spermidine => 1,3-Diaminopropane + 4-Aminobutyraldehyde. Spermidine + Oxygen + H2O <=> 1,3-Diaminopropane + 4-Aminobutyraldehyde + Hydrogen peroxide (R01914, EC 1.5.99.6). Catalysed by spermidine dehydrogenase: PFLUOLIPICF702315.
* 4-Aminobutyraldehyde => 4-Aminobutanoate. 4-Aminobutyraldehyde + NAD+ + H2O <=> 4-Aminobutanoate + NADH + H+ (R02549, EC 1.2.1.19, 1.2.1.3). Catalysed by aldehyde dehydrogenase (NAD+): PFLUOLIPICF718140, PFLUOLIPICF721905, PFLUOLIPICF726225; aminobutyraldehyde dehydrogenase: PFLUOLIPICF702285, PFLUOLIPICF702310.

The pathway described above: beta-Alanine metabolism - Pseudomonas simiae PICF7
KEGG pathway pff00410
Class: Metabolism > Metabolism of other amino acids
